AGORA2 Bacillus cereus Rock4 2: Glutathione metabolism
Organism: Bacillus cereus Rock4 2
11 reactions and 16 genes.

- L-cysteinylglycine + H2O => L-cysteine + Glycine in the cytosol. Alanyl Aminopeptidase (Cys-Gly) (EC 3.4.11.1, 3.4.11.2, 3.4.11.23, 3.4.13.-, 3.4.13.18), encoded by (WP_000628445.1 or BCERE0023_RS00695 or BCERE0023_RS26200 or BCERE0023_RS07680) or BCERE0023_RS24165 or (BCERE0023_RS20505 or BCERE0023_RS18965) or BCERE0023_RS11665.
- ATP + L-cysteine + L-glutamate => ADP + gamma-L-Glutamyl-L-cysteine + H+ + phosphate in the cytosol. Gamma-Glutamylcysteine Synthetase (EC 6.3.2.2), no gene assigned.
- ATP + gamma-L-Glutamyl-L-cysteine + Glycine => ADP + Reduced glutathione + H+ + phosphate in the cytosol. Glutathione Synthetase (EC 6.3.2.3), no gene assigned.
- CoA + Reduced glutathione + NADP+ <=> CoA-glutathione + NADPH in the cytosol. glutathione:NADP+ oxidoreductase (CoA-acylating), encoded by WP_000087605.1 or BCERE0023_RS03895.
- 15(S)-HPETE(1-) + 2 Reduced glutathione <=> Oxidized glutathione + H2O + (15S)-15-Hydroxy-5,8,11-cis-13-trans-eicosatetraenoate in the cytosol. Glutathione: 15-HPETE oxidoreductase, encoded by WP_000219434.1.
- 2 Reduced glutathione + Hydrogen peroxide => Oxidized glutathione + 2 H2O in the cytosol. Glutathione Peroxidase (EC 1.11.1.9), encoded by WP_000219434.1 or WP_000219434.1.
- 5-oxoprolinate + ATP + 2 H2O => ADP + L-glutamate + H+ + phosphate in the cytosol. 5-Oxoproline Amidohydrolase (ATP-Hydrolysing) (Ir) (EC 3.5.2.9), encoded by BCERE0023_RS26265 or WP_001209831.1.
- L-3-Cyanoalanine + L-glutamate + H+ <=> gamma-Glutamyl-beta-cyanoalanine + H2O in the cytosol. (5-Glutamyl)-peptide:amino-acid 5-glutamyltransferase (EC 2.3.2.2), encoded by BCERE0023_RS27945.
- L-3-Cyanoalanine + L-glutamate + 2 H+ => gamma-Glutamyl-3-aminopropiononitrile + CO2 + H2O in the cytosol. (5-Glutamyl)-peptide:amino-acid 5-glutamyltransferase (EC 2.3.2.2), encoded by BCERE0023_RS27945.
- L-cysteinylglycine + L-glutamate => Reduced glutathione + H2O in the cytosol. Gamma-glutamyltransferase (EC 2.3.2.2), encoded by BCERE0023_RS27945.
- N1,N8-Bis(glutathionyl)spermidine + Hydroperoxide <=> H2O + ROH + Trypanothione disulfide in the cytosol. trypanothione:hydroperoxide oxidoreductase, encoded by WP_000924420.1 or WP_000633710.1.

Genes: BCERE0023_RS27945, WP_000628445.1, BCERE0023_RS00695, BCERE0023_RS26200, BCERE0023_RS07680, BCERE0023_RS24165, BCERE0023_RS20505, BCERE0023_RS18965, BCERE0023_RS11665, WP_000087605.1, BCERE0023_RS03895, WP_000219434.1, BCERE0023_RS26265, WP_001209831.1, WP_000924420.1, WP_000633710.1